Pantothenate and CoA biosynthesis in Escherichia coli 83972
Subsystem of Escherichia_16 (cgj-tang/MAMBO_MCMC_run), a genome-scale metabolic model of Escherichia coli 83972. It holds 15 reactions and 13 genes.
The model file names no subsystems; reactions are grouped by the subsystem or pathway that their identifiers have in BiGG, VMH, KEGG or MetaCyc, so a group may be only a fragment of its pathway.

1. pantetheine amidohydrolase (rxn02130_c0), EC 3.5.1.92
   H2O + Pantetheine <-> PAN + Cysteamine  (cytosol_0)
   Genes: fig|525281.3.peg.758

2. ATP:pantothenate 4'-phosphotransferase (rxn12510_c0), EC 2.7.1.33
   ATP + PAN <-> ADP + H+ + 4-phosphopantothenate  (cytosol_0)
   Genes: (fig|525281.3.peg.4747) or (fig|525281.3.peg.4747)

3. 4 Phosphopantothenate L cysteine ligase (rxn09177_c0), EC 6.3.2.5
   CTP + L-Cysteine + 4-phosphopantothenate -> PPi + CMP + 2 H+ + (R)-4'-Phosphopantothenoyl-L-cysteine  (cytosol_0)
   Genes: fig|525281.3.peg.3094

4. ATP:pantothenate 4'-phosphotransferase (rxn03047_c0), EC 2.7.1.33
   ATP + N-Pantothenoylcysteine <-> ADP + H+ + (R)-4'-Phosphopantothenoyl-L-cysteine  (cytosol_0)
   Genes: fig|525281.3.peg.4747

5. N-[(R)-4'-Phosphopantothenoyl]-L-cysteine carboxy-lyase (rxn02341_c0), EC 4.1.1.36
   H+ + (R)-4'-Phosphopantothenoyl-L-cysteine -> CO2 + Phosphopantetheine  (cytosol_0)
   Genes: (fig|525281.3.peg.3094) and (fig|525281.3.peg.3094)

6. ATP:pantetheine-4'-phosphate adenylyltransferase (rxn02175_c0), EC 2.7.7.3
   ATP + Phosphopantetheine <-> PPi + Dephospho-CoA  (cytosol_0)
   Genes: fig|525281.3.peg.3089

7. ATP:dephospho-CoA 3'-phosphotransferase (rxn00100_c0), EC 2.7.1.24
   ATP + Dephospho-CoA -> ADP + CoA + H+  (cytosol_0)
   Genes: fig|525281.3.peg.1165

8. ATP:pantothenate 4'-phosphotransferase (rxn02128_c0), EC 2.7.1.33, 2.7.1.34
   ATP + Pantetheine <-> ADP + H+ + Phosphopantetheine  (cytosol_0)
   Genes: fig|525281.3.peg.4747

9. 4 Phosphopantothenate L cysteine ligase (rxn12512_c0), EC 6.3.2.5, 6.3.2.51
   ATP + L-Cysteine + 4-phosphopantothenate -> PPi + AMP + 2 H+ + (R)-4'-Phosphopantothenoyl-L-cysteine  (cytosol_0)
   Genes: fig|525281.3.peg.3094

10. Pantoate NADP 2 oxidoreductase (rxn01790_c0), EC 1.1.1.169
   NADP + Pantoate <-> NADPH + H+ + 2-Dehydropantoate  (cytosol_0)
   Genes: (fig|525281.3.peg.4904) or ((fig|525281.3.peg.2483) or (fig|525281.3.peg.2482)) or ((fig|525281.3.peg.2483) or (fig|525281.3.peg.2482))

11. 5 10 Methylenetetrahydrofolate 3 methyl 2 oxobutanoate hydroxymethyltransferase (rxn00912_c0), EC 2.1.2.11
   H2O + 3-Methyl-2-oxobutanoate + 5-10-Methylenetetrahydrofolate <-> Tetrahydrofolate + 2-Dehydropantoate  (cytosol_0)
   Genes: (fig|525281.3.peg.1128) or (fig|525281.3.peg.4717)

12. 2,3-Dihydroxy-3-methylbutanoate:NADP+ oxidoreductase (isomerizing) (rxn02186_c0), EC 1.1.1.86
   NADPH + H+ + ALCTT <-> NADP + 2,3-Dihydroxy-isovalerate  (cytosol_0)
   Genes: (fig|525281.3.peg.4904) or (fig|525281.3.peg.4904)

13. 2,3-Dihydroxy-3-methylbutanoate hydro-lyase (rxn00898_c0), EC 4.2.1.9
   2,3-Dihydroxy-isovalerate -> H2O + 3-Methyl-2-oxobutanoate  (cytosol_0)
   Genes: fig|525281.3.peg.4907

14. [Acyl-carrier-protein] 4'-pantetheine-phosphohydrolase (rxn06022_c0), EC 3.1.4.14
   H2O + ACP -> 2 H+ + Phosphopantetheine + apo-ACP  (cytosol_0)
   Genes: fig|525281.3.peg.2505

15. CoA:apo-[acyl-carrier-protein] pantetheinephosphotransferase (rxn06023_c0), EC 2.7.8.-, 2.7.8.7
   CoA + apo-ACP <-> Adenosine 3-5-bisphosphate + ACP  (cytosol_0)
   Genes: fig|525281.3.peg.4337

Genes: fig|525281.3.peg.3094, fig|525281.3.peg.4907, fig|525281.3.peg.1165, fig|525281.3.peg.3089, fig|525281.3.peg.2505, fig|525281.3.peg.4337, fig|525281.3.peg.4747, fig|525281.3.peg.758, fig|525281.3.peg.4904, fig|525281.3.peg.2483, fig|525281.3.peg.2482, fig|525281.3.peg.1128, fig|525281.3.peg.4717